85963.7 (emmamglass/PATHGENN): Cysteine and methionine metabolism
Organism: Helicobacter pylori J99
19 reactions and 22 genes.
The model file names no subsystems; reactions are grouped by the subsystem or pathway that their identifiers have in BiGG, VMH, KEGG or MetaCyc, so a group may be only a fragment of its pathway.
Identifiers like hpj:jhp_0120 are KEGG genes, often of other species, which seem to stand in for this genome's matching genes.

reaction | equation | compartment | EC | gene rule | PMID
L-Serine hydro-lyase (deaminating) | L-Serine <-> Dehydroalanine + H2O | cytosol | 4.3.1.17 | hpj:jhp_0120 | -
5-Methylthio-5-deoxy-D-ribose-1-phosphate ketol-isomerase | methylthioribose-1-phosphate <-> methylthioribulose-1-phosphate | cytosol | 5.3.1.23 | aae:aq_2114 | -
Serine Acetyltransferase | Acetyl-CoA + L-Serine <-> O-Acetyl-L-serine + CoA | cytosol | 2.3.1.30 | hpj:jhp_1133 | -
Cysteine Synthase | H2S + O-Acetyl-L-serine -> Acetate + L-Cysteine | cytosol | 2.5.1.47, 2.5.1.65 | hpj:jhp_0099 | -
L-Cysteine Hydrogen-Sulfide-Lyase (Deaminating; Pyruvate-Forming) | H2O + L-Cysteine -> H2S + NH3 + Pyruvate + H+ | cytosol | 4.1.99.1, 4.4.1.1, 4.4.1.28 | hpj:jhp_0098 | -
L-Cystine L-Cysteine-Lyase (Deaminating) | L-Cystine + H2O <-> Thiocysteine + NH3 + Pyruvate | cytosol | 4.4.1.1, 4.4.1.8 | hpj:jhp_0098 | -
CGT | Mercaptopyruvate + L-Glutamate <-> 2-Oxoglutarate + L-Cysteine | cytosol | 2.6.1.1, 2.6.1.3 | hpj:jhp_0615 | -
2-keto-4-methylthiobutyrate transamination | 4-methylthio 2-oxobutyrate + L-Glutamate <-> L-Methionine + 2-Oxoglutarate | cytosol | 2.6.1.5, 2.6.1.57 | mdv:C5Q96_00430 | -
L-Cysteate:2-oxoglutarate aminotransferase | L-Cysteate + 2-Oxoglutarate <-> 3-Sulfopyruvate + L-Glutamate | cytosol | 2.6.1.1 | hpj:jhp_0615 | -
3-Sulfino-L-Alanine:2-Oxoglutarate Aminotransferase | 3-Sulfinoalanine + 2-Oxoglutarate <-> 3-Sulfinopyruvate + L-Glutamate | cytosol | 2.6.1.1 | hpj:jhp_0615 | -
5-Methyltetrahydrofolate:L-homocysteine S-methyltransferase | 5-Methyltetrahydrofolate + Homocysteine <-> L-Methionine + Tetrahydrofolate | cytosol | 2.1.1.13 | daa:AKL17_2636 | -
Methionine Adenosyltransferase | H2O + ATP + L-Methionine -> Phosphate + PPi + S-Adenosyl-L-methionine + H+ | cytosol | 2.5.1.6 | hpj:jhp_0183 | -
DNA (cytosine-5-)-methyltransferase | S-Adenosyl-L-methionine + DNA cytosine <-> S-Adenosyl-homocysteine + DNA 5-methylcytosine + H+ | cytosol | 2.1.1.37 | ank:AnaeK_3948 or leq:BCB68_09495 or gle:CJD39_08640 or sgq:SGLAD_v1c04160 or aarg:Aargi30884_20100 or hcn:HPB14_00245 or hpj:jhp_1050 or mbh:MMB_0688 or hpj:jhp_0435 or hpyb:HPOKI102_02605 | -
S-Adenosyl-L-homocysteine homocysteinylribohydrolase | H2O + S-Adenosyl-homocysteine <-> S-Ribosylhomocysteine + Adenine | cytosol | 3.2.2.9 | hpj:jhp_0082 | -
5'-methylthioadenosine nucleosidase | 5-Methylthioadenosine + H2O <-> 5-Methylthio-D-ribose + Adenine | cytosol | 3.2.2.16, 3.2.2.9 | hpj:jhp_0082 | -
S-(5-deoxy-D-ribos-5-yl)-L-homocysteine homocysteine-lyase[(4S)-4,5-dihydroxypentan-2,3-dione-forming] | S-Ribosylhomocysteine -> N-(3-Oxododecanoyl)homoserine lactone + Homocysteine | cytosol | 4.4.1.21 | hpj:jhp_0097 | -
Beta-cystathionase | (2R)-2-azaniumyl-4-{[(2R)-2-azaniumyl-2-carboxylatoethyl]sulfanyl}butanoate + H2O -> Homocysteine + NH3 + Pyruvate | cytosol | 4.4.1.8 | hpj:jhp_0098 | -
Putrescine Aminopropyltransferase | Putrescine + S-Adenosylmethioninamine <-> H+ + 5-Methylthioadenosine + Spermidine | cytosol | 2.5.1.16 | hpj:jhp_0771 | -
S-Adenosylmethioninamine:Spermidine 3-Aminopropyltransferase | Spermine + H+ + 5-Methylthioadenosine <-> Spermidine + S-Adenosylmethioninamine | cytosol | 2.5.1.16, 2.5.1.22 | hpj:jhp_0771 | -